A KEGG organism pathway
Organism: Flavihumibacter fluvii (Prokaryotes > Bacteria > Bacteroidota > Flavihumibacter) (part 4 of 7)
Derived from the reference map by orthology, which does not show that the pathway is active here.

[Reaction sequence 59 (genes listed for only part of it)]
4) 3-Hydroxy-L-kynurenine <=> 3-Hydroxyanthranilate. 3-Hydroxy-L-kynurenine + H2O <=> 3-Hydroxyanthranilate + L-Alanine (R02668, EC 3.7.1.3). Catalysed by kynureninase: kynU (KJS93_01335).
5) 3-Hydroxyanthranilate <=> 2-Amino-3-carboxymuconate semialdehyde. Reaction R02665. No gene is listed for this step.
6) 2-Amino-3-carboxymuconate semialdehyde <=> Quinolinate. Quinolinate + H2O <=> 2-Amino-3-carboxymuconate semialdehyde (R04293). Non-enzymatic.
7) Quinolinate <=> Nicotinate D-ribonucleotide. Reaction R03348 (nadC), as in step 3 of reaction sequence 19.
8) Nicotinate D-ribonucleotide <=> Deamino-NAD+. Reaction R03005 (KJS93_16465), as in step 4 of reaction sequence 19.
9) Deamino-NAD+ <=> NAD+. Reaction R00257 (KJS93_13645), as in step 5 of reaction sequence 19.

[Reaction sequence 60 (genes listed for only part of it)]
1) D-Glucuronate <=> D-Fructuronate (R01482, EC 5.3.1.12). Catalysed by glucuronate isomerase: uxaC.
2) D-Fructuronate <=> D-Mannonate. Reaction R02454. No gene is listed for this step.
3) D-Mannonate <=> 2-Dehydro-3-deoxy-D-gluconate. D-Mannonate <=> 2-Dehydro-3-deoxy-D-gluconate + H2O (R05606, EC 4.2.1.8). Catalysed by mannonate dehydratase: uxuA (KJS93_07525).
4) 2-Dehydro-3-deoxy-D-gluconate <=> 2-Dehydro-3-deoxy-6-phospho-D-gluconate. Reaction R01541 (KJS93_04385), as in step 4 of reaction sequence 22.
5) 2-Dehydro-3-deoxy-6-phospho-D-gluconate <=> Pyruvate + D-Glyceraldehyde 3-phosphate. Reaction R05605 (KJS93_04390, eda), as in step 5 of reaction sequence 22.

[Reaction sequence 61 (genes listed for only part of it)]
1) L-Valine <=> 3-Methyl-2-oxobutanoic acid. Reaction R01214 (KJS93_01565, KJS93_09465, KJS93_10500), as in step 5 of reaction sequence 4.
2) 3-Methyl-2-oxobutanoic acid <=> 2-Dehydropantoate. 5,10-Methylenetetrahydrofolate + 3-Methyl-2-oxobutanoic acid + H2O <=> Tetrahydrofolate + 2-Dehydropantoate (R01226, EC 2.1.2.11). Catalysed by 3-methyl-2-oxobutanoate hydroxymethyltransferase: panB (KJS93_08520).
3) 2-Dehydropantoate <=> (R)-Pantoate. Reaction R02472. No gene is listed for this step.
4) New starting compound: L-Aspartate <=> beta-Alanine. L-Aspartate <=> beta-Alanine + CO2 (R00489, EC 4.1.1.11). Catalysed by aspartate 1-decarboxylase: KJS93_08085.
5) (R)-Pantoate + beta-Alanine <=> Pantothenate. ATP + (R)-Pantoate + beta-Alanine <=> AMP + Diphosphate + Pantothenate (R02473, EC 6.3.2.1). Catalysed by pantoate--beta-alanine ligase: panC (KJS93_08080).

[Reaction sequence 62 (genes listed for only part of it)]
1) D-Galactonate <=> 2-Dehydro-3-deoxy-D-galactonate. D-Galactonate <=> 2-Dehydro-3-deoxy-D-galactonate + H2O (R03033, EC 4.2.1.6). Catalysed by galactonate dehydratase: dgoD (KJS93_06910).
2) 2-Dehydro-3-deoxy-D-galactonate <=> 2-Dehydro-3-deoxy-6-phospho-D-galactonate. ATP + 2-Dehydro-3-deoxy-D-galactonate <=> ADP + 2-Dehydro-3-deoxy-6-phospho-D-galactonate (R03387, EC 2.7.1.58). Catalysed by 2-dehydro-3-deoxygalactonokinase: KJS93_06900.
3) 2-Dehydro-3-deoxy-6-phospho-D-galactonate <=> D-Glyceraldehyde 3-phosphate. Reaction R01064. No gene is listed for this step.
4) D-Glyceraldehyde 3-phosphate <=> 3-Phospho-D-glyceroyl phosphate. Reaction R01061 (gap), as in step 6 of reaction sequence 8.
5) 3-Phospho-D-glyceroyl phosphate <=> 3-Phospho-D-glycerate. Reaction R01512 (KJS93_00805), as in step 7 of reaction sequence 8.

[Reaction sequence 63 (genes listed for only part of it)]
1) AMP <=> IMP. Reaction R00181. No gene is listed for this step.
2) IMP <=> Inosine. IMP + H2O <=> Inosine + Orthophosphate (R01126, EC 3.1.3.5). Catalysed by 5'-nucleotidase: KJS93_21680; 5'/3'-nucleotidase: surE (KJS93_10980).
3) From the substrate of step 1: AMP <=> Adenosine. AMP + H2O <=> Adenosine + Orthophosphate (R00183, EC 3.1.3.5). Catalysed by 5'-nucleotidase: KJS93_21680; 5'/3'-nucleotidase: surE.
4) Adenosine <=> Inosine. Adenosine + H2O <=> Inosine + Ammonia (R01560, EC 3.5.4.4). Catalysed by adenosine deaminase: add (KJS93_13485).
5) Inosine <=> Hypoxanthine. Inosine + Orthophosphate <=> Hypoxanthine + alpha-D-Ribose 1-phosphate (R01863, EC 2.4.2.1). Catalysed by purine-nucleoside phosphorylase: KJS93_04295.
6) Hypoxanthine <=> Xanthine. Reaction R01768 or R01769. No gene is listed for this step.
7) Xanthine <=> Urate. Reaction R02103 or R02107. No gene is listed for this step.

[Reaction sequence 64 (genes listed for only part of it)]
1) D-Fructose 6-phosphate <=> D-Glucosamine 6-phosphate. L-Glutamine + D-Fructose 6-phosphate <=> L-Glutamate + D-Glucosamine 6-phosphate (R00768, EC 2.6.1.16). Catalysed by glutamine---fructose-6-phosphate transaminase (isomerizing): glmS (KJS93_01115).
2) D-Glucosamine 6-phosphate <=> alpha-D-Glucosamine 1-phosphate. Reaction R02060. No gene is listed for this step.
3) alpha-D-Glucosamine 1-phosphate <=> N-Acetyl-alpha-D-glucosamine 1-phosphate. Reaction R05332. No gene is listed for this step.
4) N-Acetyl-alpha-D-glucosamine 1-phosphate <=> UDP-N-acetyl-alpha-D-glucosamine. Reaction R00416. No gene is listed for this step.
5) UDP-N-acetyl-alpha-D-glucosamine <=> UDP-N-acetyl-3-(1-carboxyvinyl)-D-glucosamine. Phosphoenolpyruvate + UDP-N-acetyl-alpha-D-glucosamine <=> UDP-N-acetyl-3-(1-carboxyvinyl)-D-glucosamine + Orthophosphate (R00660, EC 2.5.1.7). Catalysed by UDP-N-acetylglucosamine 1-carboxyvinyltransferase: murA (KJS93_19400).
6) UDP-N-acetyl-3-(1-carboxyvinyl)-D-glucosamine <=> UDP-N-acetylmuramate. UDP-N-acetylmuramate + NAD+ <=> UDP-N-acetyl-3-(1-carboxyvinyl)-D-glucosamine + NADH + H+ (R03191, EC 1.3.1.98). Catalysed by UDP-N-acetylmuramate dehydrogenase: murB (KJS93_05680). Alternatively: UDP-N-acetylmuramate + NADP+ <=> UDP-N-acetyl-3-(1-carboxyvinyl)-D-glucosamine + NADPH + H+ (R03192, EC 1.3.1.98). Catalysed by UDP-N-acetylmuramate dehydrogenase: murB.

[Reaction sequence 65]
1) Chorismate <=> Prephenate (R01715, EC 5.4.99.5). Catalysed by chorismate mutase: KJS93_03970.
2) Prephenate <=> Phenylpyruvate. Prephenate <=> Phenylpyruvate + H2O + CO2 (R01373, EC 4.2.1.51). Catalysed by prephenate dehydratase: KJS93_03955.
3) Phenylpyruvate <=> L-Phenylalanine. L-Phenylalanine + 2-Oxoglutarate <=> Phenylpyruvate + L-Glutamate (R00694, EC 2.6.1.1, 2.6.1.9). Catalysed by aspartate aminotransferase: KJS93_01885, KJS93_09000, KJS93_17545; histidinol-phosphate aminotransferase: hisC, KJS93_04775, KJS93_12320.

[Reaction sequence 66]
1) Chorismate <=> Prephenate. Reaction R01715 (KJS93_03970), as in step 1 of reaction sequence 65.
2) Prephenate <=> 3-(4-Hydroxyphenyl)pyruvate. Prephenate + NAD+ <=> 3-(4-Hydroxyphenyl)pyruvate + CO2 + NADH + H+ (R01728, EC 1.3.1.12). Catalysed by prephenate dehydrogenase: KJS93_03965.
3) 3-(4-Hydroxyphenyl)pyruvate <=> L-Tyrosine. L-Tyrosine + 2-Oxoglutarate <=> 3-(4-Hydroxyphenyl)pyruvate + L-Glutamate (R00734, EC 2.6.1.1, 2.6.1.9). Catalysed by aspartate aminotransferase: KJS93_01885, KJS93_09000, KJS93_17545; histidinol-phosphate aminotransferase: hisC, KJS93_04775, KJS93_12320.

[Reaction sequence 67 (genes listed for only part of it)]
1) L-Glutamate <=> 4-Aminobutanoate. Reaction R00261. No gene is listed for this step.
2) 4-Aminobutanoate <=> Succinate semialdehyde. 4-Aminobutanoate + 2-Oxoglutarate <=> Succinate semialdehyde + L-Glutamate (R01648, EC 2.6.1.19). Catalysed by 4-aminobutyrate aminotransferase / (S)-3-amino-2-methylpropionate transaminase / 5-aminovalerate transaminase: KJS93_15260, KJS93_15280.
3) Succinate semialdehyde <=> Succinate. Succinate semialdehyde + NAD+ + H2O <=> Succinate + NADH + H+ (R00713, EC 1.2.1.16). Catalysed by succinate-semialdehyde dehydrogenase / glutarate-semialdehyde dehydrogenase: KJS93_15275, KJS93_15285. Alternatively: Succinate semialdehyde + NADP+ + H2O <=> Succinate + NADPH + H+ (R00714, EC 1.2.1.16, 1.2.1.79). Catalysed by succinate-semialdehyde dehydrogenase / glutarate-semialdehyde dehydrogenase: KJS93_15275, KJS93_15285.

[Reaction sequence 68 (genes listed for only part of it)]
1) Phosphoenolpyruvate <=> (2R)-O-Phospho-3-sulfolactate. (2R)-O-Phospho-3-sulfolactate <=> Sulfite + Phosphoenolpyruvate (R07476, EC 4.4.1.19). Catalysed by phosphosulfolactate synthase: KJS93_09500.
2) (2R)-O-Phospho-3-sulfolactate <=> (2R)-3-Sulfolactate. (2R)-O-Phospho-3-sulfolactate + H2O <=> (2R)-3-Sulfolactate + Orthophosphate (R05789, EC 3.1.3.71). Catalysed by 2-phosphosulfolactate phosphatase: KJS93_17150.
3) (2R)-3-Sulfolactate <=> 3-Sulfopyruvate. (2R)-3-Sulfolactate + NAD+ <=> 3-Sulfopyruvate + NADH + H+ (R07136, EC 1.1.1.337, 1.1.1.37). Catalysed by malate dehydrogenase: mdh; L-2-hydroxycarboxylate dehydrogenase (NAD+): KJS93_10890.
4) 3-Sulfopyruvate <=> Sulfoacetaldehyde. Reaction R05774. No gene is listed for this step.
5) Sulfoacetaldehyde <=> Coenzyme M. Reaction R09153. No gene is listed for this step.

[Reaction sequence 69 (genes listed for only part of it)]
1) Tetrahydrofolate <=> 5,10-Methylenetetrahydrofolate. Reaction R00945 (KJS93_21630), as in step 1 of reaction sequence 52.
2) 5,10-Methylenetetrahydrofolate <=> 5,10-Methenyltetrahydrofolate. 5,10-Methylenetetrahydrofolate + NADP+ <=> 5,10-Methenyltetrahydrofolate + NADPH (R01220, EC 1.5.1.5). Catalysed by methylenetetrahydrofolate dehydrogenase (NADP+) / methenyltetrahydrofolate cyclohydrolase: KJS93_01685.
3) 5,10-Methenyltetrahydrofolate <=> 10-Formyltetrahydrofolate. 5,10-Methenyltetrahydrofolate + H2O <=> 10-Formyltetrahydrofolate + H+ (R01655, EC 3.5.4.9). Catalysed by methylenetetrahydrofolate dehydrogenase (NADP+) / methenyltetrahydrofolate cyclohydrolase: KJS93_01685.
4) 10-Formyltetrahydrofolate <=> Tetrahydrofolate. Reaction R00943. No gene is listed for this step.

[Reaction sequence 70 (genes listed for only part of it)]
1) Sulfate <=> Adenylyl sulfate. ATP + Sulfate <=> Diphosphate + Adenylyl sulfate (R00529, EC 2.7.7.4). Catalysed by sulfate adenylyltransferase subunit 1: KJS93_05810; sulfate adenylyltransferase subunit 2: cysD (KJS93_05790).
2) Adenylyl sulfate <=> 3'-Phosphoadenylyl sulfate. Reaction R00509. No gene is listed for this step.
3) 3'-Phosphoadenylyl sulfate <=> Sulfite. Thioredoxin + 3'-Phosphoadenylyl sulfate <=> Thioredoxin disulfide + Sulfite + Adenosine 3',5'-bisphosphate (R02021, EC 1.8.4.8). Catalysed by phosphoadenosine phosphosulfate reductase: KJS93_05785.
4) Sulfite <=> Hydrogen sulfide. Hydrogen sulfide + 3 NADP+ + 3 H2O <=> Sulfite + 3 NADPH + 3 H+ (R00858, EC 1.8.1.2). Catalysed by sulfite reductase (NADPH) flavoprotein alpha-component: KJS93_05755; sulfite reductase (NADPH) hemoprotein beta-component: cysI (KJS93_05760).

[Reaction sequence 71 (genes listed for only part of it)]
1) D-Galactose <=> alpha-D-Galactose (R10619, EC 5.1.3.3). Catalysed by aldose 1-epimerase: KJS93_17600, KJS93_19835.
2) alpha-D-Galactose <=> alpha-D-Galactose 1-phosphate. ATP + alpha-D-Galactose <=> ADP + alpha-D-Galactose 1-phosphate (R01092, EC 2.7.1.6). Catalysed by galactokinase: galK (KJS93_05745).
3) alpha-D-Galactose 1-phosphate + UDP-glucose <=> UDP-alpha-D-galactose + D-Glucose 1-phosphate. Reaction R00955. No gene is listed for this step.
4) UDP-alpha-D-galactose <=> UDP-glucose. UDP-glucose <=> UDP-alpha-D-galactose (R00291, EC 5.1.3.2). Catalysed by UDP-glucose 4-epimerase: galE (KJS93_20615).

[Reaction sequence 72 (genes listed for only part of it)]
1) Hydroxyproline <=> cis-4-Hydroxy-D-proline (R03296, EC 5.1.1.8). Catalysed by 4-hydroxyproline epimerase: KJS93_15625.
2) cis-4-Hydroxy-D-proline <=> 1-Pyrroline-4-hydroxy-2-carboxylate. Reaction R11428. No gene is listed for this step.
3) 1-Pyrroline-4-hydroxy-2-carboxylate <=> 2,5-Dioxopentanoate. 1-Pyrroline-4-hydroxy-2-carboxylate + H2O <=> 2,5-Dioxopentanoate + Ammonia (R02280, EC 3.5.4.22). Catalysed by 1-pyrroline-4-hydroxy-2-carboxylate deaminase: KJS93_15605.
4) 2,5-Dioxopentanoate <=> 2-Oxoglutarate. 2,5-Dioxopentanoate + NADP+ + H2O <=> 2-Oxoglutarate + NADPH + H+ (R00264, EC 1.2.1.26, 1.2.1.3). Catalysed by aldehyde dehydrogenase (NAD+): KJS93_19515; 2,5-dioxopentanoate dehydrogenase: KJS93_15600.

[Reaction sequence 73 (genes listed for only part of it)]
1) UDP-N-acetyl-alpha-D-glucosamine <=> UDP-N-acetyl-2-amino-2-deoxy-D-glucuronate. UDP-N-acetyl-alpha-D-glucosamine + 2 NAD+ + H2O <=> UDP-N-acetyl-2-amino-2-deoxy-D-glucuronate + 2 NADH + 2 H+ (R00421, EC 1.1.1.136). Catalysed by UDP-N-acetyl-D-glucosamine/UDP-N-acetyl-D-galactosamine dehydrogenase: KJS93_10805.
2) UDP-N-acetyl-2-amino-2-deoxy-D-glucuronate <=> UDP-2-acetamido-2-deoxy-alpha-D-ribo-hex-3-uluronate. UDP-N-acetyl-2-amino-2-deoxy-D-glucuronate + NAD+ <=> UDP-2-acetamido-2-deoxy-alpha-D-ribo-hex-3-uluronate + NADH + H+ (R10140, EC 1.1.1.335). Catalysed by UDP-N-acetyl-2-amino-2-deoxyglucuronate dehydrogenase: KJS93_05830.
3) UDP-2-acetamido-2-deoxy-alpha-D-ribo-hex-3-uluronate <=> UDP-2-acetamido-3-amino-2,3-dideoxy-alpha-D-glucuronate. UDP-2-acetamido-2-deoxy-alpha-D-ribo-hex-3-uluronate + L-Glutamate <=> UDP-2-acetamido-3-amino-2,3-dideoxy-alpha-D-glucuronate + 2-Oxoglutarate (R10141, EC 2.6.1.98). Catalysed by UDP-2-acetamido-2-deoxy-ribo-hexuluronate aminotransferase: KJS93_10820.
4) UDP-2-acetamido-3-amino-2,3-dideoxy-alpha-D-glucuronate <=> UDP-2,3-diacetamido-2,3-dideoxy-alpha-D-glucuronate. Reaction R10100. No gene is listed for this step.
5) UDP-2,3-diacetamido-2,3-dideoxy-alpha-D-glucuronate <=> UDP-2,3-diacetamido-2,3-dideoxy-alpha-D-mannuronate. Reaction R09600. No gene is listed for this step.

[Reaction sequence 74 (genes listed for only part of it)]
1) 3-Phospho-D-glycerate <=> 3-Phosphonooxypyruvate. 3-Phospho-D-glycerate + NAD+ <=> 3-Phosphonooxypyruvate + NADH + H+ (R01513, EC 1.1.1.95). Catalysed by D-3-phosphoglycerate dehydrogenase / 2-oxoglutarate reductase: serA (KJS93_06490), KJS93_20755.
2) 3-Phosphonooxypyruvate <=> O-Phospho-L-serine. O-Phospho-L-serine + 2-Oxoglutarate <=> 3-Phosphonooxypyruvate + L-Glutamate (R04173, EC 2.6.1.52). Catalysed by phosphoserine aminotransferase: serC (KJS93_14395).
3) O-Phospho-L-serine <=> L-Serine. Reaction R00582. No gene is listed for this step.

[Reaction sequence 75 (genes listed for only part of it)]
1) L-Arginine <=> Agmatine. L-Arginine <=> Agmatine + CO2 (R00566, EC 4.1.1.19). Catalysed by arginine decarboxylase: KJS93_06660.
2) Agmatine <=> Putrescine. Agmatine + H2O <=> Putrescine + Urea (R01157, EC 3.5.3.11). Catalysed by agmatinase: KJS93_08345.
3) New starting compound: S-Adenosyl-L-methionine <=> S-Adenosylmethioninamine. Reaction R00178. No gene is listed for this step.
4) S-Adenosylmethioninamine + Putrescine <=> Spermidine. Reaction R01920. No gene is listed for this step.

[Reaction sequence 76 (genes listed for only part of it)]
1) Putrescine <=> N-Acetylputrescine. Reaction R01156. No gene is listed for this step.
2) N-Acetylputrescine <=> N4-Acetylaminobutanal. N-Acetylputrescine + H2O + Oxygen <=> N4-Acetylaminobutanal + Ammonia + Hydrogen peroxide (R04025, EC 1.4.3.4). Catalysed by monoamine oxidase: KJS93_09865.
3) N4-Acetylaminobutanal <=> 4-Acetamidobutanoate. N4-Acetylaminobutanal + NAD+ + H2O <=> 4-Acetamidobutanoate + NADH + H+ (R05050, EC 1.2.1.3). Catalysed by aldehyde dehydrogenase (NAD+): KJS93_19515.
4) 4-Acetamidobutanoate <=> 4-Aminobutanoate. Reaction R01987. No gene is listed for this step.

[Reaction sequence 77 (genes listed for only part of it)]
1) Propanoyl-CoA <=> (S)-Methylmalonyl-CoA. Reaction R01859. No gene is listed for this step.
2) (S)-Methylmalonyl-CoA <=> (R)-Methylmalonyl-CoA. (R)-Methylmalonyl-CoA <=> (S)-Methylmalonyl-CoA (R02765, EC 5.1.99.1). Catalysed by methylmalonyl-CoA/ethylmalonyl-CoA epimerase: mce (KJS93_13460).
3) (R)-Methylmalonyl-CoA <=> Succinyl-CoA (R00833, EC 5.4.99.2). Catalysed by methylmalonyl-CoA mutase, N-terminal domain: KJS93_09030; methylmalonyl-CoA mutase, C-terminal domain: KJS93_13395.

[Reaction sequence 78]
1) Nitrate <=> Nitrite. Nitrite + H2O + 2 Oxidized ferredoxin <=> Nitrate + 2 Reduced ferredoxin (R00791, EC 1.7.7.2). Catalysed by ferredoxin-nitrate reductase: KJS93_00575.
2) Nitrite <=> Ammonia. Ammonia + 3 NAD+ + 2 H2O <=> Nitrite + 3 NADH + 3 H+ (R00787, EC 1.7.1.15). Catalysed by nitrite reductase (NADH) large subunit: nirB (KJS93_00555); nitrite reductase (NADH) small subunit: nirD (KJS93_00560).

[Reaction sequence 79]
1) Starch <=> D-Glucose 1-phosphate. Starch + Orthophosphate <=> Amylose + D-Glucose 1-phosphate (R02111, EC 2.4.1.1). Catalysed by glycogen phosphorylase: glgP (KJS93_03200), glgP (KJS93_05045); 4-alpha-glucanotransferase: KJS93_06380.
2) D-Glucose 1-phosphate <=> D-Glucose 6-phosphate (R08639, EC 5.4.2.2). Catalysed by phosphoglucomutase: KJS93_06240.

[Reaction sequence 80 (genes listed for only part of it)]
1) GMP <=> Guanosine. GMP + H2O <=> Guanosine + Orthophosphate (R01227, EC 3.1.3.5). Catalysed by 5'-nucleotidase: KJS93_21680; 5'/3'-nucleotidase: surE.
2) Guanosine <=> Guanine. Guanosine + Orthophosphate <=> Guanine + alpha-D-Ribose 1-phosphate (R02147, EC 2.4.2.1). Catalysed by purine-nucleoside phosphorylase: KJS93_04295.
3) Guanine <=> Xanthine. Reaction R01676. No gene is listed for this step.
4) Xanthine <=> Urate. Reaction R02103 or R02107. No gene is listed for this step.

[Reaction sequence 81 (genes listed for only part of it)]
1) Sedoheptulose 7-phosphate <=> D-glycero-alpha-D-manno-Heptose 7-phosphate (R09769, EC 5.3.1.28). Catalysed by D-sedoheptulose 7-phosphate isomerase: KJS93_06170.
2) D-glycero-alpha-D-manno-Heptose 7-phosphate <=> D-glycero-alpha-D-manno-Heptose 1,7-bisphosphate. Reaction R09770. No gene is listed for this step.
3) D-glycero-alpha-D-manno-Heptose 1,7-bisphosphate <=> D-glycero-alpha-D-manno-Heptose 1-phosphate. D-glycero-alpha-D-manno-Heptose 1,7-bisphosphate + H2O <=> D-glycero-alpha-D-manno-Heptose 1-phosphate + Orthophosphate (R09771, EC 3.1.3.83). Catalysed by D-glycero-D-manno-heptose 1,7-bisphosphate phosphatase: KJS93_06165.
4) D-glycero-alpha-D-manno-Heptose 1-phosphate <=> GDP-D-glycero-alpha-D-manno-heptose. Reaction R09772. No gene is listed for this step.

[Reaction sequence 82 (genes listed for only part of it)]
1) Lycopene <=> delta-Carotene. Reaction R06963. No gene is listed for this step.
2) delta-Carotene <=> alpha-Carotene (R06962, EC 5.5.1.19). Catalysed by lycopene beta-cyclase: KJS93_20225.
3) alpha-Carotene <=> Zeinoxanthin. alpha-Carotene + 2 Reduced ferredoxin + H+ + Oxygen <=> Zeinoxanthin + 2 Oxidized ferredoxin + H2O (R07530, EC 1.14.15.24). Catalysed by beta-carotene 3-hydroxylase: KJS93_20220.
4) Zeinoxanthin <=> Lutein. Reaction R07531. No gene is listed for this step.

[Further reactions]
- (S)-3-Hydroxyhexadecanoyl-CoA <=> 3-Oxopalmitoyl-CoA. (S)-3-Hydroxyhexadecanoyl-CoA + NAD+ <=> 3-Oxopalmitoyl-CoA + NADH + H+ (R04737, EC 1.1.1.35). Catalysed by 3-hydroxyacyl-CoA dehydrogenase: KJS93_21380.
- 3-Oxopalmitoyl-CoA <=> Tetradecanoyl-CoA + Acetyl-CoA. Tetradecanoyl-CoA + Acetyl-CoA <=> CoA + 3-Oxopalmitoyl-CoA (R03991, EC 2.3.1.16). Catalysed by acetyl-CoA acyltransferase: KJS93_21105.
- (S)-3-Hydroxytetradecanoyl-CoA <=> 3-Oxotetradecanoyl-CoA. (S)-3-Hydroxytetradecanoyl-CoA + NAD+ <=> 3-Oxotetradecanoyl-CoA + NADH (R04739, EC 1.1.1.35). Catalysed by 3-hydroxyacyl-CoA dehydrogenase: KJS93_21380.
- 3-Oxotetradecanoyl-CoA <=> Lauroyl-CoA + Acetyl-CoA. Lauroyl-CoA + Acetyl-CoA <=> CoA + 3-Oxotetradecanoyl-CoA (R03858, EC 2.3.1.16). Catalysed by acetyl-CoA acyltransferase: KJS93_21105.
- (S)-3-Hydroxydodecanoyl-CoA <=> 3-Oxododecanoyl-CoA. (S)-3-Hydroxydodecanoyl-CoA + NAD+ <=> 3-Oxododecanoyl-CoA + NADH + H+ (R04741, EC 1.1.1.35). Catalysed by 3-hydroxyacyl-CoA dehydrogenase: KJS93_21380.
- 3-Oxododecanoyl-CoA <=> Decanoyl-CoA + Acetyl-CoA. Decanoyl-CoA + Acetyl-CoA <=> CoA + 3-Oxododecanoyl-CoA (R04742, EC 2.3.1.16). Catalysed by acetyl-CoA acyltransferase: KJS93_21105.
- (S)-Hydroxydecanoyl-CoA <=> 3-Oxodecanoyl-CoA. (S)-Hydroxydecanoyl-CoA + NAD+ <=> 3-Oxodecanoyl-CoA + NADH + H+ (R04743, EC 1.1.1.35). Catalysed by 3-hydroxyacyl-CoA dehydrogenase: KJS93_21380.
- 3-Oxodecanoyl-CoA <=> Octanoyl-CoA + Acetyl-CoA. Octanoyl-CoA + Acetyl-CoA <=> CoA + 3-Oxodecanoyl-CoA (R03778, EC 2.3.1.16). Catalysed by acetyl-CoA acyltransferase: KJS93_21105.
- (S)-3-Hydroxyoctanoyl-CoA <=> 3-Oxooctanoyl-CoA. (S)-3-Hydroxyoctanoyl-CoA + NAD+ <=> 3-Oxooctanoyl-CoA + NADH + H+ (R04745, EC 1.1.1.35). Catalysed by 3-hydroxyacyl-CoA dehydrogenase: KJS93_21380.
- 3-Oxooctanoyl-CoA <=> Hexanoyl-CoA + Acetyl-CoA. Hexanoyl-CoA + Acetyl-CoA <=> CoA + 3-Oxooctanoyl-CoA (R04747, EC 2.3.1.16). Catalysed by acetyl-CoA acyltransferase: KJS93_21105.
- (S)-Hydroxyhexanoyl-CoA <=> 3-Oxohexanoyl-CoA. (S)-Hydroxyhexanoyl-CoA + NAD+ <=> 3-Oxohexanoyl-CoA + NADH + H+ (R04748, EC 1.1.1.35). Catalysed by 3-hydroxyacyl-CoA dehydrogenase: KJS93_21380.
- 3-Oxohexanoyl-CoA <=> Butanoyl-CoA + Acetyl-CoA. Acetyl-CoA + Butanoyl-CoA <=> CoA + 3-Oxohexanoyl-CoA (R01177, EC 2.3.1.16, 2.3.1.9). Catalysed by acetyl-CoA C-acetyltransferase: KJS93_06005; acetyl-CoA acyltransferase: KJS93_21105.
- Crotonoyl-CoA <=> (S)-3-Hydroxybutanoyl-CoA. (S)-3-Hydroxybutanoyl-CoA <=> Crotonoyl-CoA + H2O (R03026, EC 4.2.1.150). Catalysed by short-chain-enoyl-CoA hydratase: KJS93_13405.
- (S)-3-Hydroxybutanoyl-CoA <=> Acetoacetyl-CoA. (S)-3-Hydroxybutanoyl-CoA + NAD+ <=> Acetoacetyl-CoA + NADH + H+ (R01975, EC 1.1.1.35). Catalysed by 3-hydroxyacyl-CoA dehydrogenase: KJS93_21380.
- Acetoacetyl-CoA <=> Acetyl-CoA. 2 Acetyl-CoA <=> CoA + Acetoacetyl-CoA (R00238, EC 2.3.1.16, 2.3.1.9). Catalysed by acetyl-CoA C-acetyltransferase: KJS93_06005; acetyl-CoA acyltransferase: KJS93_21105.
- 3-Oxo-OPC8-CoA <=> OPC6-CoA. OPC6-CoA + Acetyl-CoA <=> CoA + 3-Oxo-OPC8-CoA (R07891, EC 2.3.1.16). Catalysed by acetyl-CoA acyltransferase: KJS93_21105.
- 3-Oxo-OPC6-CoA <=> OPC4-CoA. OPC4-CoA + Acetyl-CoA <=> CoA + 3-Oxo-OPC6-CoA (R07895, EC 2.3.1.16). Catalysed by acetyl-CoA acyltransferase: KJS93_21105.
- 3-Oxo-OPC4-CoA <=> (+)-7-Isojasmonic acid CoA. (+)-7-Isojasmonic acid CoA + Acetyl-CoA <=> CoA + 3-Oxo-OPC4-CoA (R07899, EC 2.3.1.16). Catalysed by acetyl-CoA acyltransferase: KJS93_21105.
- (2S)-Ethylmalonyl-CoA <=> (2R)-Ethylmalonyl-CoA (R09979, EC 5.1.99.1). Catalysed by methylmalonyl-CoA/ethylmalonyl-CoA epimerase: mce.
- 2-Oxoglutarate <=> L-Glutamate. L-Glutamate + NADP+ + H2O <=> 2-Oxoglutarate + Ammonia + NADPH + H+ (R00248, EC 1.4.1.13, 1.4.1.3). Catalysed by glutamate dehydrogenase (NAD(P)+): KJS93_10855; glutamate synthase (NADPH) large chain: gltB (KJS93_10530); glutamate synthase (NADPH) small chain: KJS93_10535.
- D-Erythrose 4-phosphate + Glycerone phosphate <=> Sedoheptulose 1,7-bisphosphate. Sedoheptulose 1,7-bisphosphate <=> Glycerone phosphate + D-Erythrose 4-phosphate (R01829, EC 4.1.2.13). Catalysed by fructose-bisphosphate aldolase, class II: fbaA, KJS93_20245; fructose-bisphosphate aldolase, class I: KJS93_01520.
- Uroporphyrinogen III <=> Precorrin 2. 2 S-Adenosyl-L-methionine + Uroporphyrinogen III <=> 2 S-Adenosyl-L-homocysteine + Precorrin 2 (R03194, EC 2.1.1.107). Catalysed by uroporphyrin-III C-methyltransferase: cobA (KJS93_00550), cobA (KJS93_05770).
- 15-cis-Phytoene <=> all-trans-Phytofluene. 15-cis-Phytoene + Acceptor <=> all-trans-Phytofluene + Reduced acceptor (R09692, EC 1.3.99.28, 1.3.99.29, 1.3.99.31). Catalysed by phytoene desaturase: crtI (KJS93_20205).
- all-trans-Phytofluene <=> all-trans-zeta-Carotene. all-trans-Phytofluene + Acceptor <=> all-trans-zeta-Carotene + Reduced acceptor (R04787, EC 1.3.99.28, 1.3.99.29, 1.3.99.31). Catalysed by phytoene desaturase: crtI.
- all-trans-zeta-Carotene <=> all-trans-Neurosporene. all-trans-zeta-Carotene + Reduced acceptor + Oxygen <=> all-trans-Neurosporene + 2 H2O + Acceptor (R04798, EC 1.3.99.26, 1.3.99.28, 1.3.99.31). Catalysed by phytoene desaturase: crtI.
- all-trans-Neurosporene <=> Lycopene. all-trans-Neurosporene + Reduced acceptor + Oxygen <=> Lycopene + Acceptor + 2 H2O (R04800, EC 1.3.99.26, 1.3.99.31). Catalysed by phytoene desaturase: crtI.
- trans-Anhydromevalonate 5-phosphate <=> Isopentenyl phosphate. trans-Anhydromevalonate 5-phosphate <=> Isopentenyl phosphate + CO2 (R12895, EC 4.1.1.126). Catalysed by flavin prenyltransferase: KJS93_01485.
- 5-Aminopentanoate <=> 5-Oxopentanoate. 5-Aminopentanoate + 2-Oxoglutarate <=> 5-Oxopentanoate + L-Glutamate (R02274, EC 2.6.1.48). Catalysed by 4-aminobutyrate aminotransferase / (S)-3-amino-2-methylpropionate transaminase / 5-aminovalerate transaminase: KJS93_15260, KJS93_15280.
- 5-Oxopentanoate <=> Glutarate. 5-Oxopentanoate + NAD+ + H2O <=> Glutarate + NADH + H+ (R02401, EC 1.2.1.20). Catalysed by succinate-semialdehyde dehydrogenase / glutarate-semialdehyde dehydrogenase: KJS93_15275, KJS93_15285.
- Glutaryl-CoA <=> Crotonoyl-CoA. Glutaryl-CoA + Electron-transferring flavoprotein <=> Crotonoyl-CoA + Reduced electron-transferring flavoprotein + CO2 (R02488, EC 1.3.8.6). Catalysed by glutaryl-CoA dehydrogenase: KJS93_01345.
- 1,4-Dihydroxy-2-naphthoyl-CoA <=> 1,4-Dihydroxy-2-naphthoate. 1,4-Dihydroxy-2-naphthoyl-CoA + H2O <=> 1,4-Dihydroxy-2-naphthoate + CoA (R07262, EC 3.1.2.28). Catalysed by 1,4-dihydroxy-2-naphthoyl-CoA hydrolase: KJS93_08745.
- L-Lysine <=> D-Lysine (R00460, EC 5.1.1.10). Catalysed by amino-acid racemase: KJS93_17975.
- L-2-Aminoadipate 6-semialdehyde <=> L-2-Aminoadipate (R13037). Catalysed by L-aminoadipate-semialdehyde dehydrogenase: KJS93_08525.
- Uridine <=> alpha-D-Ribose 1-phosphate. Uridine + Orthophosphate <=> Uracil + alpha-D-Ribose 1-phosphate (R01876, EC 2.4.2.3). Catalysed by uridine phosphorylase: KJS93_05360.
- Thiamin monophosphate <=> Thiamin diphosphate. ATP + Thiamin monophosphate <=> ADP + Thiamin diphosphate (R00617, EC 2.7.4.16). Catalysed by thiamine-monophosphate kinase: thiL (KJS93_16380).
- Demethylmenaquinol <=> Menaquinol. Demethylmenaquinol + S-Adenosyl-L-methionine <=> Menaquinol + S-Adenosyl-L-homocysteine (R09736, EC 2.1.1.163). Catalysed by demethylmenaquinone methyltransferase / 2-methoxy-6-polyprenyl-1,4-benzoquinol methylase: ubiE (KJS93_21215).
- 4-Hydroxybenzoate + all-trans-Polyprenyl diphosphate <=> 4-Hydroxy-3-polyprenylbenzoate. all-trans-Polyprenyl diphosphate + 4-Hydroxybenzoate <=> 4-Hydroxy-3-polyprenylbenzoate + Diphosphate (R05000, EC 2.5.1.39). Catalysed by 4-hydroxybenzoate polyprenyltransferase: ubiA (KJS93_04935).
- 4-Hydroxy-3-polyprenylbenzoate <=> 2-Polyprenylphenol. 2-Polyprenylphenol + CO2 <=> 4-Hydroxy-3-polyprenylbenzoate (R04985, EC 4.1.1.98). Catalysed by 4-hydroxy-3-polyprenylbenzoate decarboxylase: KJS93_06650; flavin prenyltransferase: KJS93_01485.
- 2-Methoxy-6-all-trans-polyprenyl-1,4-benzoquinol <=> 5-Methoxy-2-methyl-3-(all-trans-polyprenyl)benzene-1,4-diol. S-Adenosyl-L-methionine + 2-Methoxy-6-all-trans-polyprenyl-1,4-benzoquinol <=> S-Adenosyl-L-homocysteine + 5-Methoxy-2-methyl-3-(all-trans-polyprenyl)benzene-1,4-diol (R09737, EC 2.1.1.201). Catalysed by demethylmenaquinone methyltransferase / 2-methoxy-6-polyprenyl-1,4-benzoquinol methylase: ubiE.
- UDP-glucose <=> UDP-glucuronate. UDP-glucose + H2O + 2 NAD+ <=> UDP-glucuronate + 2 NADH + 2 H+ (R00286, EC 1.1.1.22). Catalysed by UDPglucose 6-dehydrogenase: KJS93_10815.
- Xylitol <=> D-Xylulose. Xylitol + NAD+ <=> D-Xylulose + NADH + H+ (R01896, EC 1.1.1.14). Catalysed by L-iditol 2-dehydrogenase: KJS93_07405.
- D-Xylulose <=> D-Xylulose 5-phosphate. ATP + D-Xylulose <=> ADP + D-Xylulose 5-phosphate (R01639, EC 2.7.1.17). Catalysed by xylulokinase: KJS93_13215.
- Cob(II)yrinate a,c diamide <=> Adenosyl cobyrinate a,c diamide. 2 ATP + 2 Cob(II)yrinate a,c diamide + [Reduced NADPH---hemoprotein reductase] <=> 2 Triphosphate + 2 Adenosyl cobyrinate a,c diamide + [Oxidized NADPH---hemoprotein reductase] (R12184, EC 2.5.1.17). Catalysed by cob(I)alamin adenosyltransferase: KJS93_11215.
- N1-(5-Phospho-alpha-D-ribosyl)-5,6-dimethylbenzimidazole <=> alpha-Ribazole. N1-(5-Phospho-alpha-D-ribosyl)-5,6-dimethylbenzimidazole + H2O <=> alpha-Ribazole + Orthophosphate (R04594, EC 3.1.3.73). Catalysed by alpha-ribazole phosphatase: cobC (KJS93_20230).
- 3,4-Dihydroxy-L-phenylalanine <=> 4,5-seco-Dopa. 3,4-Dihydroxy-L-phenylalanine + Oxygen <=> 4,5-seco-Dopa (R08836, EC 1.13.11.-). Catalysed by 4,5-DOPA dioxygenase extradiol: ygiD (KJS93_06845).
- Coproporphyrin III <=> Fe-coproporphyrin III. Fe-coproporphyrin III + 2 H+ <=> Coproporphyrin III + Fe2+ (R11329, EC 4.99.1.9). Catalysed by protoporphyrin/coproporphyrin ferrochelatase: hemH.
- L-Leucine <=> 4-Methyl-2-oxopentanoate. L-Leucine + 2-Oxoglutarate <=> 4-Methyl-2-oxopentanoate + L-Glutamate (R01090, EC 2.6.1.42). Catalysed by branched-chain amino acid aminotransferase: KJS93_01565, KJS93_09465, KJS93_10500.
- 4-Methyl-2-oxopentanoate + Thiamin diphosphate <=> 3-Methyl-1-hydroxybutyl-ThPP + CO2 (R07601, EC 1.2.4.4). Catalysed by 2-oxoisovalerate dehydrogenase E1 component: KJS93_01750, KJS93_16085, KJS93_17915.
- 3-Methyl-1-hydroxybutyl-ThPP + Enzyme N6-(lipoyl)lysine <=> [Dihydrolipoyllysine-residue (2-methylpropanoyl)transferase] S-(3-methylbutanoyl)dihydrolipoyllysine + Thiamin diphosphate (R07602, EC 1.2.4.4). Catalysed by 2-oxoisovalerate dehydrogenase E1 component: KJS93_01750, KJS93_16085, KJS93_17915.
- (S)-3-Hydroxy-3-methylglutaryl-CoA <=> Acetoacetate. (S)-3-Hydroxy-3-methylglutaryl-CoA <=> Acetyl-CoA + Acetoacetate (R01360, EC 4.1.3.4). Catalysed by hydroxymethylglutaryl-CoA lyase: KJS93_08055.
- Oxaloacetate <=> L-Aspartate. L-Aspartate + 2-Oxoglutarate <=> Oxaloacetate + L-Glutamate (R00355, EC 2.6.1.1). Catalysed by aspartate aminotransferase: KJS93_01885, KJS93_09000, KJS93_17545.
- Anthraniloyl-CoA <=> 2-Methylquinolin-4-ol. Anthraniloyl-CoA + 2 Malonyl-CoA <=> 2-Methylquinolin-4-ol + 3 CO2 + 3 CoA (R12049, EC 2.3.1.-). Catalysed by acyl carrier protein: KJS93_09895, KJS93_10635, KJS93_13475, KJS93_15395, KJS93_15440.
- Indoleglycerol phosphate <=> Indole. Indoleglycerol phosphate <=> Indole + D-Glyceraldehyde 3-phosphate (R02340, EC 4.2.1.20). Catalysed by tryptophan synthase alpha chain: trpA; tryptophan synthase beta chain: trpB.
- Nitrous oxide <=> Nitrogen. Nitrogen + 2 Ferricytochrome c + H2O <=> Nitrous oxide + 2 Ferrocytochrome c + 2 H+ (R02804, EC 1.7.2.4). Catalysed by nitrous-oxide reductase: nosZ (KJS93_01810).
- Acetate <=> Acetyl-CoA. ATP + Acetate + CoA <=> AMP + Diphosphate + Acetyl-CoA (R00235, EC 6.2.1.1). Catalysed by acetyl-CoA synthetase: acsA (KJS93_09920), acs (KJS93_19730).
- L-Gulonate <=> L-Gulono-1,4-lactone. L-Gulono-1,4-lactone + H2O <=> L-Gulonate (R02933, EC 3.1.1.17). Catalysed by gluconolactonase: KJS93_09830.
- 5,10-Methylenetetrahydrofolate <=> 5-Methyltetrahydrofolate. 5-Methyltetrahydrofolate + NAD+ <=> 5,10-Methylenetetrahydrofolate + NADH + H+ (R07168, EC 1.5.1.54). Catalysed by methylenetetrahydrofolate reductase (NADH): metF (KJS93_15200).
- 2-Oxo-3-hydroxy-4-phosphobutanoate <=> O-Phospho-4-hydroxy-L-threonine. O-Phospho-4-hydroxy-L-threonine + 2-Oxoglutarate <=> 2-Oxo-3-hydroxy-4-phosphobutanoate + L-Glutamate (R05085, EC 2.6.1.52). Catalysed by phosphoserine aminotransferase: serC.
- 3-Amino-2-oxopropyl phosphate <=> Pyridoxine phosphate. 3-Amino-2-oxopropyl phosphate + 1-Deoxy-D-xylulose 5-phosphate <=> Pyridoxine phosphate + Orthophosphate + 2 H2O (R05838, EC 2.6.99.2). Catalysed by pyridoxine 5-phosphate synthase: KJS93_04750.
- Pyridoxine phosphate <=> Pyridoxal phosphate. Pyridoxine phosphate + Oxygen <=> Hydrogen peroxide + Pyridoxal phosphate (R00278, EC 1.4.3.5). Catalysed by pyridoxamine 5'-phosphate oxidase: pdxH (KJS93_14785).
- Thiamin monophosphate <=> Thiamine. Thiamin monophosphate + H2O <=> Thiamine + Orthophosphate (R02135, EC 3.1.3.100). Catalysed by ribosome biogenesis GTPase / thiamine phosphate phosphatase: rsgA (KJS93_03370), rsgA (KJS93_13615).
- L-Tryptophan <=> Tryptamine. L-Tryptophan <=> Tryptamine + CO2 (R00685, EC 4.1.1.105, 4.1.1.28). Catalysed by aromatic-L-amino-acid/L-tryptophan decarboxylase: KJS93_12360.
- 2-trans,6-trans-Farnesal <=> Farnesoic acid. 2-trans,6-trans-Farnesal + NAD+ + H2O <=> Farnesoic acid + NADH + H+ (R08146, EC 1.2.1.3). Catalysed by aldehyde dehydrogenase (NAD+): KJS93_19515.
- L-Threonine <=> 2-Oxobutanoate. L-Threonine <=> 2-Oxobutanoate + Ammonia (R00996, EC 4.3.1.19). Catalysed by threonine dehydratase: ilvA.

This pathway is Metabolic pathways - Flavihumibacter fluvii.
KEGG pathway flc01100
